Organism: Mus musculus
Category: Metabolic
Propagated by homology from PW032900

Summary
A triglyceride (TG, triacylglycerol, TAG, or triacylglyceride) is an ester derived from glycerol and three fatty acids. Triglycerides are the main constituents of body fat in humans and other animals, as well as vegetable fat. They are also present in the blood to enable the bidirectional transference of adipose fat and blood glucose from the liver, and are a major component of human skin oils (Wikipedia). De novo biosynthesis of triglycerides is also known as the phosphatidic acid pathway, and it is mainly associated with the liver and adipose tissue. All membrane-localized enzymes are coloured dark green in the image. First, dihydroxyacetone phosphate (or glycerone phosphate) from glycolysis is used by the cytosolic enzyme glycerol-3-phosphate dehydrogenase [NAD(+)] to synthesize sn-glycerol 3-phosphate. Second, the mitochondrial outer membrane enzyme glycerol-3-phosphate acyltransferase esterifies an acyl-group to the sn-1 position of sn-glycerol 3-phosphate to form 1-acyl-sn-glycerol 3-phosphate (lysophosphatidic acid or LPA). The next three steps are localized to the endoplasmic reticulum membrane. The enzyme 1-acyl-sn-glycerol-3-phosphate acyltransferase converts LPA into phosphatidic acid (1,2-diacyl-sn-glycerol 3-phosphate) by esterifying an acyl-group to the sn-2 position of the glycerol backbone. Next, magnesium-dependent phosphatidate phosphatase catalyzes the conversion of phosphatidic acid into diacylglycerol. Last, the enzyme diacylglycerol O-acyltransferase synthesizes triacylglycerol from diacylglycerol and a fatty acyl-CoA.

Proteins
Diacylglycerol O-acyltransferase 1 (Dgat1, Q9Z2A7); Glycerol-3-phosphate acyltransferase 1, mitochondrial (Gpam, Q61586); Phosphatidate phosphatase LPIN1 (Lpin1, Q91ZP3); 1-acyl-sn-glycerol-3-phosphate acyltransferase beta (Agpat2, Q8K3K7); Glycerol-3-phosphate dehydrogenase [NAD(+)], cytoplasmic (Gpd1, P13707)

Metabolites
Anteisoheptadecanoyl-CoA; Coenzyme A; DG(10:0/a-17:0/0:0); Decanoyl-CoA; Dihydroxyacetone phosphate; Glycerol 3-phosphate; Hydrogen Ion; Isohexadecanoyl-CoA; LPA(10:0/0:0); NAD; NADH; PA(10:0/a-17:0); Phosphate; TG(10:0/a-17:0/i-16:0); Water

Reactions and transport
1. NADH + Dihydroxyacetone phosphate + Hydrogen Ion => NAD + Glycerol 3-phosphate; catalyst: Glycerol-3-phosphate dehydrogenase [NAD(+)], cytoplasmic (Gpd1)
2. Decanoyl-CoA + Glycerol 3-phosphate => Coenzyme A + LPA(10:0/0:0); catalyst: Glycerol-3-phosphate acyltransferase 1, mitochondrial (Gpam)
3. Transport: LPA(10:0/0:0) [Mitochondrial Outer Membrane] => LPA(10:0/0:0) [Endoplasmic Reticulum Membrane]
4. Anteisoheptadecanoyl-CoA + LPA(10:0/0:0) => Coenzyme A + PA(10:0/a-17:0); catalyst: 1-acyl-sn-glycerol-3-phosphate acyltransferase beta (Agpat2)
5. PA(10:0/a-17:0) + Water => DG(10:0/a-17:0/0:0) + Phosphate; catalyst: Phosphatidate phosphatase LPIN1 (Lpin1)
6. Isohexadecanoyl-CoA + DG(10:0/a-17:0/0:0) => Coenzyme A + TG(10:0/a-17:0/i-16:0); catalyst: Diacylglycerol O-acyltransferase 1 (Dgat1)

Linked pathways
Glycolysis via Dihydroxyacetone phosphate

References
PMID 8944226

Pathway: De Novo Triacylglycerol Biosynthesis TG(10:0/a-17:0/i-16:0) (SMP0101501, PW102541)